SI3_iJN1411final_flux_w_rhamnolipid_biosynthesis (liaochen1988/Source_code_for_Pseudomonas_Metabolomics_Paper): Membrane Lipid Metabolism
Organism: Pseudomonas putida KT2440
33 reactions and 22 genes.
The model file names no subsystems; reactions are grouped by the subsystem or pathway that their identifiers have in BiGG, VMH, KEGG or MetaCyc, so a group may be only a fragment of its pathway.

reaction | equation | compartment | EC | gene rule | PMID
ACOAD1f: acyl CoA dehydrogenase butanoyl CoA | Butanoyl CoA + FAD ⇌ Crotonoyl CoA + FADH2 | cytosol | 1.3.99.2 | PP_1893 or PP_2216 | -
ECOAH1: 3 hydroxyacyl CoA dehydratase 3 hydroxybutanoyl CoA | S 3 Hydroxybutanoyl CoA ⇌ Crotonoyl CoA + H2O | cytosol | 4.2.1.17 | PP_2217 or PP_2136 | -
ACOAD2f: acyl CoA dehydrogenase hexanoyl CoA | FAD + Hexanoyl CoA n C60CoA ⇌ FADH2 + trans Hex 2 enoyl CoA | cytosol | 1.3.99.3 | PP_2216 or PP_1893 or PP_2048 | -
ECOAH2: 3 hydroxyacyl CoA dehydratase 3 hydroxyhexanoyl CoA | S 3 Hydroxyhexanoyl CoA ⇌ H2O + trans Hex 2 enoyl CoA | cytosol | 4.2.1.17 | PP_2217 or PP_2136 or PP_2047 | -
ACOAD3f: acyl CoA dehydrogenase octanoyl CoA | FAD + Octanoyl CoA n C80CoA ⇌ FADH2 + trans Oct 2 enoyl CoA | cytosol | 1.3.99.3 | PP_1893 or PP_2048 | -
ECOAH3: 3 hydroxyacyl CoA dehydratase 3 hydroxyoctanoyl CoA | S 3 Hydroxyoctanoyl CoA ⇌ H2O + trans Oct 2 enoyl CoA | cytosol | 4.2.1.17 | PP_2136 or PP_2217 or PP_2047 | -
ACOAD4f: acyl CoA dehydrogenase decanoyl CoA | Decanoyl CoA n C100CoA + FAD ⇌ trans Dec 2 enoyl CoA + FADH2 | cytosol | 1.3.99.3 | PP_1893 or PP_2048 | -
ECOAH4: 3 hydroxyacyl CoA dehydratase 3 hydroxydecanoyl CoA | S 3 Hydroxydecanoyl CoA ⇌ trans Dec 2 enoyl CoA + H2O | cytosol | 4.2.1.17 | PP_2136 or PP_2217 or PP_2047 | -
ACOAD5f: acyl CoA dehydrogenase dodecanoyl CoA | Dodecanoyl CoA n C120CoA + FAD ⇌ trans Dodec 2 enoyl CoA + FADH2 | cytosol | 1.3.99.3 | PP_1893 or PP_2048 | -
ECOAH5: 3 hydroxyacyl CoA dehydratase 3 hydroxydodecanoyl CoA | S 3 Hydroxydodecanoyl CoA ⇌ trans Dodec 2 enoyl CoA + H2O | cytosol | 4.2.1.17 | PP_2217 or PP_2136 or PP_2047 | -
ACOAD6f: acyl CoA dehydrogenase tetradecanoyl CoA | FAD + Tetradecanoyl CoA n C140CoA ⇌ FADH2 + trans Tetradec 2 enoyl CoA | cytosol | 1.3.99.3 | PP_1893 or PP_2048 | -
ECOAH6: 3 hydroxyacyl CoA dehydratase 3 hydroxytetradecanoyl CoA | S 3 Hydroxytetradecanoyl CoA ⇌ H2O + trans Tetradec 2 enoyl CoA | cytosol | 4.2.1.17 | PP_2217 or PP_2136 or PP_2047 | -
ACOAD7f: acyl CoA dehydrogenase hexadecanoyl CoA | FAD + Palmitoyl CoA n C160CoA ⇌ FADH2 + trans Hexadec 2 enoyl CoA | cytosol | 1.3.99.3 | PP_1893 | -
ECOAH7: 3 hydroxyacyl CoA dehydratase 3 hydroxyhexadecanoyl CoA | S 3 Hydroxyhexadecanoyl CoA ⇌ H2O + trans Hexadec 2 enoyl CoA | cytosol | 4.2.1.17 | PP_2217 or PP_2136 | -
ACOAD8f: acyl CoA dehydrogenase octadecanoyl CoA | FAD + Stearoyl CoA n C180CoA ⇌ FADH2 + trans Octadec 2 enoyl CoA | cytosol | 1.3.99.3 | PP_1893 | -
ECOAH8: 3 hydroxyacyl CoA dehydratase 3 hydroxyoctadecanoyl CoA | S 3 Hydroxyoctadecanoyl CoA ⇌ H2O + trans Octadec 2 enoyl CoA | cytosol | 4.2.1.17 | PP_2136 or PP_2217 | -
HACD1i: 3 hydroxyacyl CoA dehydrogenase acetoacetyl CoA | S 3 Hydroxybutanoyl CoA + NAD+ → Acetoacetyl CoA + H + Nicotinamide adenine dinucleotide reduced | cytosol | 1.1.1.35 | PP_2136 or PP_2214 or PP_3755 | -
ACACT1r: acetyl CoA C acetyltransferase | 2 Acetyl CoA ⇌ Acetoacetyl CoA + CoA | cytosol | 2.3.1.9 | PP_2051 or PP_4636 or PP_3754 | -
KAT1: 3 ketoacyl CoA thiolase | Acetoacetyl CoA + CoA → 2 Acetyl CoA | cytosol | 2.3.1.16 | PP_2137 or PP_2215 | -
ACCOAC: acetyl CoA carboxylase | Acetyl CoA + ATP + Bicarbonate → ADP + H + Malonyl CoA + Phosphate | cytosol | 6.4.1.2 | PP_1607 and PP_0559 and PP_0558 and PP_1996 | -
MCOATA: Malonyl CoA ACP transacylase | acyl carrier protein + Malonyl CoA ⇌ CoA + Malonyl acyl carrier protein | cytosol | 2.3.1.39 | PP_1915 and PP_1913 | -
KAS14: beta ketoacyl ACP synthase | Acetyl ACP + H + Malonyl acyl carrier protein → acyl carrier protein + Acetoacetyl ACP + CO2 | cytosol | 2.3.1.41 | PP_4175 | -
ACOATA: Acetyl CoA ACP transacylase | acyl carrier protein + Acetyl CoA ⇌ Acetyl ACP + CoA | cytosol | 2.3.1.38 | PP_1915 and PP_4175 | -
KAS15: beta ketoacyl ACP synthase 2 | Acetyl CoA + H + Malonyl acyl carrier protein → Acetoacetyl ACP + CO2 + CoA | cytosol | 2.3.1.180 | PP_4379 or PP_4545 | -
MACPD: Malonyl ACP decarboxylase | H + Malonyl acyl carrier protein → Acetyl ACP + CO2 | cytosol | 2.3.1, 4.1.1.87 | PP_4175 | -
HACD2i: 3 hydroxyacyl CoA dehydrogenase 3 oxohexanoyl CoA | S 3 Hydroxyhexanoyl CoA + NAD+ → 3 Oxohexanoyl CoA + H + Nicotinamide adenine dinucleotide reduced | cytosol | 1.1.1.35 | PP_2136 or PP_2214 | -
HACD3i: 3 hydroxyacyl CoA dehydrogenase 3 oxooctanoyl CoA | S 3 Hydroxyoctanoyl CoA + NAD+ → 3 Oxooctanoyl CoA + H + Nicotinamide adenine dinucleotide reduced | cytosol | 1.1.1.35 | PP_2136 or PP_2214 | -
HACD4i: 3 hydroxyacyl CoA dehydrogenase 3 oxodecanoyl CoA | S 3 Hydroxydecanoyl CoA + NAD+ → 3 Oxodecanoyl CoA + H + Nicotinamide adenine dinucleotide reduced | cytosol | 1.1.1.35 | PP_2136 or PP_2214 | -
HACD5i: 3 hydroxyacyl CoA dehydrogenase 3 oxododecanoyl CoA | S 3 Hydroxydodecanoyl CoA + NAD+ → 3 Oxododecanoyl CoA + H + Nicotinamide adenine dinucleotide reduced | cytosol | 1.1.1.35 | PP_2136 or PP_2214 | -
HACD6i: 3 hydroxyacyl CoA dehydrogenase 3 oxotetradecanoyl CoA | S 3 Hydroxytetradecanoyl CoA + NAD+ → 3 Oxotetradecanoyl CoA + H + Nicotinamide adenine dinucleotide reduced | cytosol | 1.1.1.35 | PP_2136 or PP_2214 | -
HACD7i: 3 hydroxyacyl CoA dehydrogenase 3 oxohexadecanoyl CoA | S 3 Hydroxyhexadecanoyl CoA + NAD+ → 3 Oxohexadecanoyl CoA + H + Nicotinamide adenine dinucleotide reduced | cytosol | 1.1.1.35 | PP_2136 or PP_2214 | -
HACD8i: 3 hydroxyacyl CoA dehydrogenase 3 oxooctadecanoyl CoA | S 3 Hydroxyoctadecanoyl CoA + NAD+ → 3 Oxooctadecanoyl CoA + H + Nicotinamide adenine dinucleotide reduced | cytosol | 1.1.1.35 | PP_2136 or PP_2217 | -
VECOAH: 3 hydroxyacyl CoA dehydratase 3 hydroxypentanoyl CoA | 3 Hydroxypentoyl CoA ⇌ H2O + Pent 2 enoyl CoA | cytosol | 4.2.1.17 | PP_2136 or PP_2217 | -